38284.26 (emmamglass/ProbioticsAndWomensHealth): Pyruvate metabolism
Organism: Corynebacterium accolens
10 reactions and 16 genes.
The model file names no subsystems; reactions are grouped by the subsystem or pathway that their identifiers have in BiGG, VMH, KEGG or MetaCyc, so a group may be only a fragment of its pathway.
Gene identifiers with a prefix, such as rtn:A6122_0786, appear to be sequence matches in KEGG and can belong to other species.

1. (R)-S-Lactoylglutathione methylglyoxal-lyase (isomerizing), EC 4.4.1.5
   (R)-S-Lactoylglutathione <=> 2-Oxopropanal + GSH  (cytosol)
   Genes: rtn:A6122_0786 or metz:METMT2_0093

2. Glyoxalase Ii, EC 3.1.2.6
   H2O + (R)-S-Lactoylglutathione <=> D-Lactate + GSH + H+  (cytosol)
   Genes: lacy:A4V08_18790 or haxi:HAALTHF_35130n or fsm:CCS41_00190 or ccj:UL81_06540 or tex:Teth514_1470

3. 'malic' enzyme, EC 1.1.1.38, 1.1.1.39
   L-Malate + NAD <=> NADH + CO2 + Pyruvate  (cytosol)
   Genes: let:O77CONTIG1_04385

4. Pyruvate Formate Lyase, EC 2.3.1.54
   CoA + Pyruvate <=> Formate + Acetyl-CoA  (cytosol)
   Genes: ccj:UL81_09175 or cstr:CBE89_03450

5. Acetyl-CoA hydrolase, EC 3.1.2.1
   H2O + Acetyl-CoA => CoA + Acetate + H+  (cytosol)
   Genes: dat:HRM2_15970

6. Pyruvate:Ubiquinone Oxidoreductase, EC 1.2.5.1
   Ferricytochrome b1 + H2O + Pyruvate <=> Ferrocytochrome b1 + CO2 + Acetate + 2 H+  (cytosol)
   Genes: car:cauri_2195

7. NTP:pyruvate O2-phosphotransferase, EC 2.7.1.40
   NTP + Pyruvate <=> NDP + Phosphoenolpyruvate + H+  (cytosol)
   Genes: ccj:UL81_07545

8. (S)-Malate:(acceptor) oxidoreductase, EC 1.1.5.4
   FAD + L-Malate <=> Oxaloacetate + FADH2  (cytosol)
   Genes: cfc:CFLV_07665

9. Oxaloacetate Carboxy-Lyase (Pyruvate-Forming), EC 1.1.1.38, 1.1.1.40, 4.1.1.112
   Oxaloacetate + H+ => CO2 + Pyruvate  (cytosol)
   Genes: cuv:CUREI_02830

10. Acylphosphatase, EC 3.6.1.7
   H2O + Acetylphosphate => Phosphate + Acetate + H+  (cytosol)
   Genes: cpho:CPHO_04595